Cardiolipin Biosynthesis CL(14:1(11Z)/14:1(11Z)/20:0/22:0) (PW009484)

Organism: Saccharomyces cerevisiae S288C
Source: YMDB

Reactions of these enzymes among the pathway's metabolites
1. PA(14:1(11Z)/14:1(11Z)) + Hydrogen Ion + Cytidine triphosphate => Pyrophosphate + CDP-DG(14:1(11Z)/14:1(11Z)); enzyme: Phosphatidate cytidylyltransferase (CDS1), Phosphatidate cytidylyltransferase, mitochondrial (TAM41)
2. CDP-DG(14:1(11Z)/14:1(11Z)) + Glycerol 3-phosphate => PGP(16:0/16:0) + Hydrogen Ion + Cytidine monophosphate; enzyme: CDP-diacylglycerol--glycerol-3-phosphate 3-phosphatidyltransferase (PGS1)
3. PGP(16:0/16:0) + water => phosphate + PG(16:0/16:0); enzyme: Phosphatidylglycerophosphatase GEP4, mitochondrial (GEP4)
4. PG(16:0/16:0) + CDP-DG(20:0/22:0) => Cytidine monophosphate + Hydrogen Ion + CL(14:1(11Z)/14:1(11Z)/20:0/22:0); enzyme: Cardiolipin synthase (CRD1)
5. CL(14:1(11Z)/14:1(11Z)/20:0/22:0) => 1-MLCL(0:0/16:0/16:0/16:0); enzyme: Cld1p (N1P9W4)
6. 2-MLCL(16:0/16:0/16:0/0:0) => CL(14:1(11Z)/14:1(11Z)/20:0/22:0); enzyme: Taz1p (N1NWI7)

Proteins
Probable 1-acyl-sn-glycerol-3-phosphate acyltransferase (SLC1, YDL052C, P33333); Glycerol-3-phosphate O-acyltransferase 1 (GPT1, YBL011W, P32784); Glycerol-3-phosphate O-acyltransferase 2 (GPT2, YKR067W, P36148); Lysophospholipid acyltransferase (ALE1, YOR175C, Q08548); CDP-diacylglycerol--glycerol-3-phosphate 3-phosphatidyltransferase (PGS1, YCL004W, P25578); Phosphatidate cytidylyltransferase (CDS1, YBR029C, P38221); Cardiolipin synthase (CRD1, YDL142C, Q07560); Lipase 5 (TGL5, YOR081C, Q12043); Lipase 4 (TGL4, YKR089C, P36165); Phosphatidylglycerophosphatase GEP4, mitochondrial (GEP4, YHR100C, P38812); Taz1p (N1NWI7); Cld1p (N1P9W4); Mitochondrial distribution and morphology protein 35 (MDM35, YKL053C-A, O60200); Mitochondrial distribution and morphology protein 10 (MDM10, YAL010C, P18409); Maintenance of mitochondrial morphology protein 1 (MMM1, YLL006W, P41800); Mitochondrial distribution and morphology protein 34 (MDM34, YGL219C, P53083); Phosphatidate cytidylyltransferase, mitochondrial (TAM41, YGR046W, P53230); Protein UPS1, mitochondrial (UPS1, YLR193C, Q05776); Lysophosphatidic acid:oleoyl-CoA acyltransferase 1 (LOA1, YPR139C, Q06508); Mitochondrial distribution and morphology protein 12 (MDM12, YOL009C, Q92328)

Metabolites
Coenzyme A; Glycerol 3-phosphate; Pyrophosphate; LPA(16:0/0:0); Cytidine triphosphate; Palmityl-CoA; Dihydroxyacetone phosphate; Cytidine monophosphate; NADPH; NADP; hexadec-2-enoyl-CoA; palmitoyl-CoA; hydron; water; phosphate; PA(16:0/16:1(9Z)); CL(14:1(11Z)/14:1(11Z)/20:0/22:0); 1-MLCL(0:0/16:0/16:0/16:0); 2-MLCL(16:0/16:0/16:0/0:0); CDP-DG(14:1(11Z)/14:1(11Z)); CDP-DG(20:0/22:0); PA(14:1(11Z)/14:1(11Z)); PGP(16:0/16:0); PG(16:0/16:0); Glycerone phosphate